A KEGG organism pathway
Organism: Amycolatopsis sp. BJA-103 (Prokaryotes > Bacteria > Actinomycetota > Amycolatopsis)
Genes are placed on KEGG's reference pathway by orthology. The organism may not use every step.

## Genes
- BKN51_05515: RNA polymerase subunit sigma [K03086]
- BKN51_28630: RNA polymerase subunit sigma [K03086]
- BKN51_23050: RNA polymerase subunit sigma-70 [K02405]

This pathway is Flagellar assembly - Amycolatopsis sp. BJA-103.
KEGG pathway amyb02040
Class: Cellular Processes > Cell motility
